39490.0 (lanl/friendlyNets), a genome-scale metabolic model of Eubacterium ramulus: subsystems with one or two reactions
The model file names no subsystems; reactions are grouped by the subsystem or pathway that their identifiers have in BiGG, VMH, KEGG or MetaCyc, so a group may be only a fragment of its pathway.

Benzoate degradation
1. (S)-3-Hydroxybutanoyl-CoA:NADP+ oxidoreductase, EC 1.1.1.157
   NADP + (S)-3-Hydroxybutyryl-CoA <-> NADPH + Acetoacetyl-CoA + H+  (cytosol)
   Genes: WP_109216209.1 or WP_109215349.1 or WP_109215505.1

(aminomethyl)phosphonate degradation
1. diphosphate phosphohydrolase, EC 3.6.1.1
   H2O + PPi -> 2 Phosphate + H+  (cytosol)
   Genes: WP_109215902.1

Taurine and hypotaurine metabolism
1. ATP:acetate phosphotransferase, EC 2.7.2.1, 2.7.2.15
   ATP + Acetate <-> Acetylphosphate + ADP  (cytosol)
   Genes: WP_270366627.1
2. acetyl-CoA:phosphate acetyltransferase, EC 2.3.1.8
   Phosphate + Acetyl-CoA <-> CoA + Acetylphosphate  (cytosol)
   Genes: WP_270367128.1 or WP_177957645.1 or WP_118702723.1

2-deoxy-D-glucose 6-phosphate degradation
1. 2-deoxy-D-gluconate 3-dehydrogenase, EC 1.1.1.125
   2-Deoxy-D-gluconate + NAD <-> 3-Dehydro-2-deoxy-D-gluconate + NADH + H+  (cytosol)
   Genes: WP_270363059.1 or WP_270367731.1

L-lysine biosynthesis I
1. L-Aspartate-4-semialdehyde hydro-lyase (adding pyruvate and cyclizing), EC 4.2.1.52
   L-Aspartate4-semialdehyde + Pyruvate -> Dihydrodipicolinate + 2 H2O + H+  (cytosol)
   Genes: WP_118702712.1

Carbon fixation in photosynthetic organisms
1. Sedoheptulose 1,7-bisphosphate D-glyceraldehyde-3-phosphate-lyase, EC 4.1.2.-, 4.1.2.13
   Sedoheptulose 1,7-bisphosphate <-> D-Erythrose4-phosphate + Glycerone-phosphate  (cytosol)
   Genes: WP_109216710.1
2. D-Fructose 6-phosphate:D-glyceraldehyde-3-phosphate glycolaldehyde transferase, EC 2.2.1.1
   D-fructose-6-phosphate + Glyceraldehyde3-phosphate <-> D-Xylulose5-phosphate + D-Erythrose4-phosphate  (cytosol)
   Genes: WP_109216571.1 or WP_270366561.1 or WP_109215628.1 or WP_109216570.1

Lipoic acid metabolism
1. ATP:lipoate adenylyltransferase, EC 2.7.7.63
   Lipoate + ATP -> Lipoyl-AMP + PPi  (cytosol)
   Genes: WP_270367604.1
2. ATP:lipoate adenylyltransferase, EC 2.7.7.63
   (R)-Lipoic acid + ATP -> PPi + Lipoyl-AMP  (cytosol)
   Genes: WP_270367604.1

Lysine degradation
1. Butanoyl-CoA:acetoacetate CoA-transferase, EC 2.8.3.9
   Acetoacetate + Butyryl-CoA <-> Butyrate + Acetoacetyl-CoA  (cytosol)
   Genes: WP_270367393.1 or WP_109216984.1
2. 6-Amino-2-oxohexanoate cyclation
   2-Oxo-6-aminocaproate -> delta1-Piperideine-2-carboxylate + H2O + H+  (cytosol)

rubber biosynthesis
1. Farnesyl diphosphate:Isopentenyl diphosphate farnesyl cistransferase, EC 2.5.1.-
   Farnesyldiphosphate + Isopentenyldiphosphate -> trans,trans,cis-Geranylgeranyl diphosphate + PPi + H+  (cytosol)
   Genes: WP_118703114.1

glycerol degradation V
1. Phosphoenolpyruvate:glycerone phosphotransferase, EC 2.7.1.121
   Phosphoenolpyruvate + Glycerone <-> Pyruvate + Glycerone-phosphate  (cytosol)
   Genes: ACIRUQ_RS08560 [WP_021739221.1]

Glutathione metabolism
1. L-cysteinylglycine dipeptidase, EC 3.4.11.1, 3.4.11.2, 3.4.11.23
   H2O + Cys-Gly <-> Glycine + L-Cysteine  (cytosol)
   Genes: WP_118702724.1 or WP_118703045.1

ATP biosynthesis
1. F(1)-ATPase, EC 3.6.3.14, 7.1.2.2
   ADP [cytosol] + Phosphate [cytosol] + 4 H+ [extracellular space] <-> H2O [cytosol] + ATP [cytosol] + 3 H+ [cytosol]
   Genes: WP_109216349.1 or WP_109216348.1 or atpE [WP_021737773.1] or (WP_109216353.1 and WP_109216352.1 and WP_118703207.1 and WP_270363328.1)
2. coupling factors (F0, F1 and CF1), EC 3.6.3.14, 7.1.2.2
   ADP [cytosol] + Phosphate [cytosol] + 4 H+ [extracellular space] -> H2O [cytosol] + ATP [cytosol] + 3 H+ [cytosol]

adenosylcobalamin biosynthesis II (aerobic)
1. S-adenosyl-L-methionine:uroporphyrinogen-III C-methyltransferase, EC 2.1.1.107
   S-Adenosyl-L-methionine + UroporphyrinogenIII <-> Precorrin 1 + S-Adenosyl-homocysteine + H+  (cytosol)
   Genes: WP_270367665.1
2. S-adenosyl-L-methionine:precorrin-1 C-methyltransferase, EC 2.1.1.107
   S-Adenosyl-L-methionine + Precorrin 1 <-> Precorrin 2 + S-Adenosyl-homocysteine  (cytosol)
   Genes: WP_270367665.1

D-Alanine metabolism
1. alanine racemase, EC 5.1.1.1
   L-Alanine <-> D-Alanine  (cytosol)
   Genes: WP_270368325.1 or WP_270362628.1 or WP_109215021.1
2. D-AlanineD-Alanine ligase (ADP-forming), EC 6.3.2.4
   ATP + 2 D-Alanine -> ADP + Phosphate + H+ + Ala-Ala  (cytosol)
   Genes: WP_109216480.1

Tyrosine metabolism
1. rxn02883, EC 4.2.1.-
   2,4-Dihydroxyhept-2-enedioate -> 2-Oxohept-3-enedioate + H2O  (cytosol)
   Genes: WP_118702754.1

aerobic respiration I (cytochrome c)
1. dihydronicotinamide adenine dinucleotide-coenzyme Q reductase, EC 1.6.5.2, 1.6.5.3, 1.6.5.9
   NADH + H+ + Ubiquinone-8 -> NAD + Ubiquinol-8  (cytosol)
   Genes: WP_154315185.1
2. fumarate reductase complex (i.e. FRD, involved in anaerobic respiration, repressed in aerobic respiration), EC 1.3.5.1, 1.3.99.1
   Succinate + Ubiquinone-8 <-> Fumarate + Ubiquinol-8  (cytosol)
   Genes: WP_158582262.1 or WP_270368106.1 or WP_109215205.1 or WP_270362880.1 or WP_109214892.1 or WP_109216343.1 or WP_158582262.1

acetoin degradation
1. acetyl-CoA:acetoin O-acetyltransferase, EC 2.3.1.190
   ACTN + NAD + CoA <-> NADH + Acetyl-CoA + H+ + Acetaldehyde  (cytosol)
   Genes: WP_109214380.1 or WP_270362690.1 or WP_109216916.1

ophiobolin F biosynthesis
1. geranylgeranyl-diphosphate:isopentenyl-diphosphate transtransferase, EC 2.5.1.81
   Geranylgeranyl diphosphate + Isopentenyldiphosphate -> pendp + PPi + H+  (cytosol)
   Genes: WP_109215381.1 or WP_109216431.1

Tryptophan metabolism
1. N-Formyl-L-kynurenine amidohydrolase, EC 3.5.1.9
   N-Formylkynurenine + H2O <-> L-Kynurenine + Formate + H+  (cytosol)
   Genes: WP_270363316.1
2. rxn02989
   2-Amino-3-carboxymuconate semialdehyde -> H2O + Quinolinate  (cytosol)

Sulfur metabolism
1. adenosine 3',5'-bisphosphate,sulfite:oxidized-thioredoxin oxidoreductase (3'-phosphoadenosine-5'-phosphosulfate -forming), EC 1.8.4.8
   3-phosphoadenylylsulfate + trdrd -> Adenosine 3-5-bisphosphate + H+ + Sulfite + trdox  (cytosol)
   Genes: trxA [WP_021737562.1] or WP_270367117.1 or WP_109215558.1

Selenocompound metabolism
1. ATP:selenide, water phosphotransferase, EC 2.7.9.3
   Selenide + H2O + ATP -> Selenophosphate + Phosphate + AMP + 2 H+  (cytosol)
   Genes: WP_109214293.1

Streptomycin biosynthesis
1. ATP:D-glucose 6-phosphotransferase, EC 2.7.1.1, 2.7.1.2
   ATP + D-Glucose -> ADP + H+ + D-glucose-6-phosphate  (cytosol)
   Genes: WP_270367223.1

beta-Alanine metabolism
1. L-aspartate 1-carboxy-lyase (beta-alanine-forming), EC 4.1.1.11, 4.1.1.15
   L-Aspartate + H+ -> beta-Alanine + CO2  (cytosol)
   Genes: WP_109214431.1
2. (R)-Pantoate:beta-alanine ligase (AMP-forming), EC 6.3.2.1
   ATP + beta-Alanine + Pantoate -> PPi + AMP + 2 H+ + PAN  (cytosol)
   Genes: WP_109214430.1

long-chain fatty acid activation
1. acyl-coenzyme A ligase, EC 6.2.1.3
   ATP + CoA + ocdca -> strcoa + PPi + AMP + H+  (cytosol)
   Genes: WP_270366540.1 or WP_270368277.1
2. acyl-coenzyme A ligase, EC 6.2.1.3
   ATP + CoA + Myristic acid -> PPi + AMP + H+ + Myristoyl-CoA  (cytosol)
   Genes: WP_270366540.1 or WP_270368277.1

Carbon fixation pathways in prokaryotes
1. Succinate:(acceptor) oxidoreductase, EC 1.3.99.1
   Fumarate + FADH2 -> FAD + Succinate + H+  (cytosol)
   Genes: WP_158582262.1 or WP_270362880.1 or WP_109214892.1 or WP_109216343.1

Lipopolysaccharide biosynthesis
1. (R)-3-Hydroxytetradecanoly-[acyl-carrier-protein]:UDP-N-acetyl-glucosamine 3-O-(3-hydroxytetradecanoyl)transferase, EC 2.3.1.129
   UDP-N-acetylglucosamine + H+ + HMA -> UDP-3-O-(beta-hydroxymyristoyl)-N-acetylglucosamine + ACP  (cytosol)
   Genes: acpP [WP_055289177.1] or WP_109216114.1

9-decynoate biosynthesis
1. acyl-[acyl-carrier-protein] synthetase  (n-C10:0), EC 6.2.1.20
   Decanoate + ATP + ACP -> PPi + AMP + H+ + Decanoyl-ACP  (cytosol)
   Genes: acpP [WP_055289177.1] or WP_109216114.1

sedoheptulose bisphosphate bypass
1. ATP:Sedoheptulose 7-phosphate 1-phosphotransferase, EC 2.7.1.11
   ATP + Sedoheptulose7-phosphate -> ADP + H+ + Sedoheptulose 1,7-bisphosphate  (cytosol)
   Genes: WP_109214844.1 or WP_109216575.1 or WP_118702319.1

thiamine diphosphate biosynthesis I (E. coli)
1. thiamin phosphate synthase, EC 2.5.1.3
   (2R,5Z)-4-methyl-5-[2-(phosphonatooxy)ethylidene]-2,5-dihydro-1,3-thiazole-2-carboxylate + 2 H+ + 4-Amino-2-methyl-5-diphosphomethylpyrimidine -> CO2 + PPi + Thiamine phosphate  (cytosol)
   Genes: WP_109215719.1

thiazole biosynthesis II (aerobic bacteria)
1. ATP:[ThiS] adenylyltransferase, EC 2.7.7.73, 2.7.7.M15
   Adenylated-ThiS-Proteins + PPi -> ATP + C-terminal Gly-Gly residue  (cytosol)
   Genes: WP_109217008.1
2. thiazole synthase, EC 2.8.1.10
   C-terminal Gly-Gly residue + 2 H2O + H+ + (2R,5Z)-4-methyl-5-[2-(phosphonatooxy)ethylidene]-2,5-dihydro-1,3-thiazole-2-carboxylate -> Iminoglycine + C-terminal Gly-NH-CH(2)-C(O)SH residue + 1-deoxy-D-xylulose5-phosphate  (cytosol)
   Genes: WP_270367549.1

thiazole biosynthesis I (facultative anaerobic bacteria)
1. rxn42709_c0, EC 4.1.99.19
   NADPH + S-Adenosyl-L-methionine + L-Tyrosine <-> p-Cresol + NADP + L-Methionine + 5'-Deoxyadenosine + Iminoglycine  (cytosol)
   Genes: WP_109216237.1

pyruvate fermentation to acetate and lactate I
1. pyruvate:NAD+ 2-oxidoreductase (CoA-acetylating), EC 1.2.1.-, 1.2.1.M10, 1.2.4.1
   NAD + CoA + Pyruvate -> NADH + CO2 + Acetyl-CoA  (cytosol)
   Genes: WP_270367625.1 or WP_177957391.1 or WP_270363073.1 or WP_118701755.1

S-methyl-5'-thioadenosine degradation III
1. S-methyl-5'-thioadenosine amidohydrolase, EC 3.5.4.31
   H2O + H+ + 5-Methylthioadenosine -> 5'-Deoxy-5'-methylthioinosine + NH3  (cytosol)
   Genes: WP_109215563.1 or WP_109215563.1

methylerythritol phosphate pathway I
1. rxn43581_c0, EC 1.17.7.3
   Oxidized-flavodoxins + H2O + 1-Hydroxy-2-methyl-2-butenyl 4-diphosphate <-> Reduced-flavodoxins + 2 H+ + 2-C-methyl-D-erythritol2-4-cyclodiphosphate  (cytosol)
   Genes: WP_270367505.1

glycogen degradation I
1. maltodextrin phosphorylase, EC 2.4.1.1
   Phosphate + Maltotetraose -> Glucose-1-phosphate + Amylotriose  (cytosol)
   Genes: WP_270366691.1 or WP_270367645.1

L-lysine degradation VII
1. RXN-8243
   H2O2 + 2-Oxo-6-aminocaproate -> 5-Aminopentanoate + H2O + CO2  (cytosol)

poly(ribitol phosphate) wall teichoic acid biosynthesis I (B. subtilis)
1. UDP-N-acetyl-D-mannosamine:N-acetyl-beta-D-glucosaminyldiphosphoundecaprenol beta-1,4-N-acetylmannosaminyltransferase, EC 2.4.1.187
   UDP-N-acetyl-D-mannosamine + Undecaprenyl diphospho N-acetyl-glucosamine -> N-Acetyl-beta-D-mannosaminyl-1,4-N-acetyl-D- glucosaminyldiphosphoundecaprenol + UDP  (cytosol)

enterobacterial common antigen biosynthesis
1. UDP-N-acetyl-D-glucosamine:undecaprenyl-phosphate N-acetyl-D-glucosamine phosphotransferase, EC 2.7.8.33
   UDP-N-acetylglucosamine + Undecaprenylphosphate -> UMP + Undecaprenyl diphospho N-acetyl-glucosamine  (cytosol)

pyridoxal 5'-phosphate biosynthesis II
1. pyridoxal 5'-phosphate synthase (glutamine hydrolyzing), EC 4.3.3.6
   L-Glutamine + ribose-5-phosphate + Glyceraldehyde3-phosphate -> 3 H2O + Phosphate + Pyridoxal phosphate + L-Glutamate + H+  (cytosol)

L-histidine degradation V
1. rxn45106_c0, EC 2.6.1.58
   Pyruvate + L-Histidine -> L-Alanine  (cytosol)

L-cysteine degradation II
1. rxn47875_c0
   L-Cysteine -> H+ + H2S + Dehydroalanine  (cytosol)